Alternate Carbon and Nitrogen source, Dipeptide Metabolism in an organism or community that the file does not name
Subsystem of P2_A4 (Mvgnu/glyclact), a genome-scale metabolic model of an organism or community that the file does not name. It holds 13 reactions and 1 gene.
The model file names no subsystems; reactions are grouped by the subsystem or pathway that their identifiers have in BiGG, VMH, KEGG or MetaCyc, so a group may be only a fragment of its pathway.

1. Aminopeptidase  Ala His
   L alaninylhistidine + H2O → L-Alanine + L-Histidine  (cytosol)
   Genes: OOCKOHEF_03554

2. Aminopeptidase  Ala Leu
   L alaninylleucine + H2O → L-Alanine + L-Leucine  (cytosol)
   Genes: OOCKOHEF_03554

3. Hydrolysis of Leucylleucine in the small intestine for cellular uptake, EC 3.4.13
   H2O + Leucylleucine ⇌ 2 L-Leucine  (cytosol)
   Genes: OOCKOHEF_03554

4. Aminopeptidase  Ala Thr
   L alaninylthreonine + H2O → L-Alanine + L-Threonine  (cytosol)
   Genes: OOCKOHEF_03554

5. Aminopeptidase  Ala Trp
   L alaninyltryptophan + H2O → L-Alanine + L-Tryptophan  (cytosol)
   Genes: OOCKOHEF_03554

6. Aminopeptidase  Gly Gln
   L glycinylglutamine + H2O → L-Glutamine + Glycine  (cytosol)
   Genes: OOCKOHEF_03554

7. Aminopeptidase  Gly Glu
   L glycinylglutamate + H2O → L-Glutamate + Glycine  (cytosol)
   Genes: OOCKOHEF_03554

8. Aminopeptidase  Gly Met
   L Glycinylmethionine + H2O → Glycine + L-Methionine  (cytosol)
   Genes: OOCKOHEF_03554

9. Aminopeptidase  Gly Ser
   L glycinylserine + H2O → Glycine + L-Serine  (cytosol)
   Genes: OOCKOHEF_03554

10. Aminopeptidase  His Gly
   H2O + L histidinylglycine → Glycine + L-Histidine  (cytosol)
   Genes: OOCKOHEF_03554

11. Aminopeptidase  His His
   H2O + L histidinylhistidine → 2 L-Histidine  (cytosol)
   Genes: OOCKOHEF_03554

12. Hydrolysis of glycylycine for uptake
   Glycylglycine + H2O → 2 Glycine  (cytosol)
   Genes: OOCKOHEF_03554

13. Hydrolysis of glycylphenylalanine, EC 3.4.11.2
   Glycylphenylalanine + H2O → Glycine + L-Phenylalanine  (cytosol)
   Genes: OOCKOHEF_03554